Path2Models BMID000000141838: Aminobenzoate degradation
Organism: Geodermatophilus obscurus (strain ATCC 25078 / DSM 43160 / JCM 3152 / G-20)
17 reactions and 27 genes.
The model assigns no subsystems; reactions are grouped by the KEGG pathway of their KEGG reaction, so a group may be only a fragment of its pathway. Arrows are two-way because the pipeline did not curate directions.

1. (S)-3-Hydroxybutanoyl-CoA hydro-lyase (MNXR1863_i), EC 4.2.1.-, 4.2.1.116, 4.2.1.17, 4.2.1.55
   H2O + crotonoyl-CoA(4-) ⇌ (S)-3-hydroxybutanoyl-CoA(4-)  (intracellular)
   Genes: Gobs_1739 or Gobs_2232 or Gobs_3773 or MetaCyc_GI00_63_MONOMER or MetaCyc_GI00_911_MONOMER or MetaCyc_GI00_1662_MONOMER or MetaCyc_GI00_1684_MONOMER or MetaCyc_GI00_1767_MONOMER or MetaCyc_GI00_2102_MONOMER or MetaCyc_GI00_2260_MONOMER or MetaCyc_GI00_2550_MONOMER or MetaCyc_GI00_3707_MONOMER or MetaCyc_GI00_3816_MONOMER or MetaCyc_GI00_4142_MONOMER or MetaCyc_GI00_4174_MONOMER
   KEGG R03026

2. R07697 (MNXR17476_i), EC 1.14.-.-
   boric acid + phenol ⇌ phenylboronic acid + dioxygen  (intracellular)
   Genes: Gobs_0236 or Gobs_2385 or Gobs_2495
   KEGG R07697

3. R05265 (MNXR15996_i), EC 1.14.-.-
   3 H(+) + 2-hydroxy-4-nitrophenolate + dioxygen ⇌ nitrite + H2O + benzene-1,2,4-triol  (intracellular)
   Genes: Gobs_0236 or Gobs_2385 or Gobs_2495
   KEGG R05265

4. nitrobenzene 1,2-dioxygenase (MNXR17485_i), EC 1.14.-.-
   H(+) + dioxygen + nitrobenzene ⇌ nitrite + catechol  (intracellular)
   Genes: Gobs_0236 or Gobs_2385 or Gobs_2495
   KEGG R07706

5. Anthranilate,NADH:oxygen oxidoreductase (1,2-hydroxylating, deaminating, decarboxylating) (MNXR6101_i), EC 1.14.12.1
   3 H(+) + NADH(2-) + anthranilate + dioxygen ⇌ CO(2) + NH4(+) + catechol + NAD(+)  (intracellular)
   Genes: Gobs_2066
   KEGG R00823

6. Anthranilate,NADPH:oxygen oxidoreductase (1,2-hydroxylating, deaminating, decarboxylating) (MNXR5836_i), EC 1.14.12.1
   3 H(+) + anthranilate + dioxygen + NADPH ⇌ CO(2) + NH4(+) + catechol + NADP(+)  (intracellular)
   Genes: Gobs_2066
   KEGG R00825

7. aniline dioxygenase (MNXR17479_i), EC 1.14.-.-
   dioxygen + aniline ⇌ NH4(+) + catechol  (intracellular)
   Genes: Gobs_0236 or Gobs_2385 or Gobs_2495
   KEGG R07700

8. Acylamide aminohydrolase (MNXR9831_i), EC 3.5.1.13, 3.5.1.4, 3.5.5.1
   H2O + benzamide ⇌ NH4(+) + benzoate  (intracellular)
   Genes: Gobs_0303 or Gobs_1543 or Gobs_2037 or Gobs_4989
   KEGG R05590

9. Benzaldehyde:NAD+ oxidoreductase (MNXR988_i), EC 1.17.1.4, 1.2.1.21, 1.2.1.24, 1.2.1.28, 1.2.1.29, 1.2.1.3, 1.2.1.36, 1.2.1.39, 1.2.1.5, 1.2.1.64, 1.5.1.12
   H2O + benzaldehyde + NAD(+) ⇌ 2 H(+) + NADH(2-) + benzoate  (intracellular)
   Genes: Gobs_2192
   KEGG R01419, R01486

10. Benzoyl phosphate phosphohydrolase (MNXR59251_i), EC 3.6.1.7
   H2O + Benzoyl phosphate ⇌ 2 H(+) + benzoate + phosphate  (intracellular)
   Genes: Gobs_4027
   KEGG R01421

11. benzaldehyde:NADP+ oxidoreductase (MNXR6971_i), EC 1.2.1.28, 1.2.1.5, 1.2.1.7
   H2O + benzaldehyde + NADP(+) ⇌ 2 H(+) + benzoate + NADPH  (intracellular)
   Genes: Gobs_2192
   KEGG R01420

12. 4-hydroxybenzaldehyde:NAD+ oxidoreductase (MNXR5337_i), EC 1.17.1.4, 1.2.1.28, 1.2.1.64, 1.2.1.67
   H2O + 4-hydroxybenzaldehyde + NAD(+) ⇌ 2 H(+) + NADH(2-) + 4-hydroxybenzoate  (intracellular)
   Genes: Gobs_2192
   KEGG R01293

13. 4-Hydroxybenzaldehyde:NADP+ oxidoreductase (MNXR10055_i), EC 1.2.1.-, 1.2.1.64, 1.2.1.7
   H2O + NADP(+) + 4-hydroxybenzaldehyde ⇌ 2 H(+) + 4-hydroxybenzoate + NADPH  (intracellular)
   Genes: Gobs_2192
   KEGG R01294

14. vanillate:oxygen oxidoreductase (demethylating) (MNXR5340_i), EC 1.14.13.82
   H2O + 3,4-dihydroxybenzoate + formaldehyde + NAD(+) ⇌ H(+) + NADH(2-) + dioxygen + vanillate  (intracellular)
   Genes: Gobs_2826
   KEGG R05274

15. R07668 (MNXR60471_i), EC 2.1.1.-
   H(+) + cob(I)alamin + vanillate ⇌ 3,4-dihydroxybenzoate + Methylcobalamin  (intracellular)
   Genes: Gobs_2826
   KEGG R07668

16. RXN-2.c (MNXR22490_i), EC 2.1.1.-
   3,4-dihydroxybenzoate + 5-methyltetrahydrofolate(2-) ⇌ (6S)-5,6,7,8-tetrahydrofolate + vanillate  (intracellular)
   Genes: Gobs_2826
   KEGG R10136

17. benzamide hydro-lyase (MNXR10761_i), EC 4.2.1.84
   H2O + benzonitrile ⇌ benzamide  (intracellular)
   Genes: Gobs_2330
   KEGG R05596